Galactose metabolism in Enterococcus sp. FDAARGOS_553
Subsystem of 2420313.3 (emmamglass/PATHGENN), a genome-scale metabolic model of Enterococcus sp. FDAARGOS_553. It holds 25 reactions and 52 genes.
The model file names no subsystems; reactions are grouped by the subsystem or pathway that their identifiers have in BiGG, VMH, KEGG or MetaCyc, so a group may be only a fragment of its pathway.
Gene identifiers with a prefix, such as elj:ELUMI_v1c08130, appear to be sequence matches in KEGG and can belong to other species.

reaction | equation | compartment | EC | gene rule | PMID
Protein-N(pai)-phosphohistidine:sugar N(pai)-phosphotransferase | beta-Lactose + Protein N-pros-phosphohistidine ⇌ Lactose-6-phosphate + Protein histidine | cytosol | 2.7.1.69 | elj:ELUMI_v1c08130 or eft:M395_00605 or dpm:FNV33_06645 or str:Sterm_3458 or lft:FG051_07130 or eat:EAT1b_1051 or stb:SGPB_0909 or cac:CA_C2964 or roc:HF520_11840 or str:Sterm_1616 or baq:BACAU_1168 or seri:SERIO_v1c00550 or ebm:SG0102_04410 or csb:CLSA_c41090 or leq:BCB68_02665 or erm:EYR00_14535 or sub:SUB0798 or ssch:LH95_06740 or sga:GALLO_0188 or smu:SMU_1491 or sri:SELR_04320 | -
Protein-N(pai)-phosphohistidine:sugar N(pai)-phosphotransferase | Dulcose + Protein N-pros-phosphohistidine ⇌ Galactitol 1-phosphate + Protein histidine | cytosol | 2.7.1.69 | ecas:ECBG_02367 or ega:AL523_02775 or ecas:ECBG_02365 or str:Sterm_0033 | -
Protein-N(Pai)-Phosphohistidine:D-Galactosamine N(Pai)-Phosphotransferase | D-Chondrosamine + Protein N-pros-phosphohistidine ⇌ D-Galactosamine 6-phosphate + Protein histidine | cytosol | 2.7.1.69 | ppe:PEPE_0171 | -
Protein-N(pai)-phosphohistidine:N-Acetyl-D-galactosamine N(pai)-phosphotransferase | N-Acetyl-beta-D-galactosamine + Protein N-pros-phosphohistidine ⇌ N-Acetyl-D-galactosamine 6-phosphate + Protein histidine | cytosol | 2.7.1.69 | jda:BW727_101403 | -
Galactosylglycerol Galactohydrolase | Galactosylglycerol + H2O ⇌ Glycerol + Galactose | cytosol | 3.2.1.22 | ecas:ECBG_01649 or ega:AL523_15930 or ecas:ECBG_00456 or ega:AL523_16740 or ega:AL523_16255 | -
Manninotriose Galactohydrolase | Manninotriose + H2O ⇌ Galactose + Melibiose | cytosol | 3.2.1.22 | ecas:ECBG_01649 or ega:AL523_15930 or ecas:ECBG_00456 or ega:AL523_16740 or ega:AL523_16255 | -
Melibiitol Galactohydrolase | Melibiitol + H2O ⇌ Sorbitol + Galactose | cytosol | 3.2.1.22 | ecas:ECBG_01649 or ega:AL523_15930 or ecas:ECBG_00456 or ega:AL523_16740 or ega:AL523_16255 | -
Epimelibiose Galactohydrolase | Epimelibiose + H2O ⇌ D-Mannose + Galactose | cytosol | 3.2.1.22 | ecas:ECBG_01649 or ega:AL523_15930 or ecas:ECBG_00456 or ega:AL523_16740 or ega:AL523_16255 | -
3-O-Alpha-D-Galactosyl-1D-Myo-Inositol Galactohydrolase | Galactinol + H2O ⇌ L-Inositol + Galactose | cytosol | 3.2.1.22 | ecas:ECBG_01649 or ega:AL523_15930 or ecas:ECBG_00456 or ega:AL523_16740 or ega:AL523_16255 | -
ATP:D-galactose 1-phosphotransferase | ATP + Galactose ⇌ ADP + H+ + D-Galactose 1-phosphate | cytosol | 2.7.1.6 | ecas:ECBG_01856 | -
UDPglucose:alpha-D-galactose-1-phosphate uridylyltransferase | D-Galactose 1-phosphate + UDP-glucose ⇌ UDP-galactose + Glucose-1-phosphate | cytosol | 2.7.7.12 | ecas:ECBG_01858 | -
UDP-D-galactopyranose furanomutase | UDP-galactose ⇌ UDP-D-galacto-1,4-furanose | cytosol | 5.4.99.9 | ega:AL523_00455 | -
4-epimerase | UDP-glucose ⇌ UDP-galactose | cytosol | 5.1.3.2 | efa:EF2165 or ecas:ECBG_01857 | -
Melibiose Galactohydrolase | Melibiose + H2O ⇌ alpha-D-Galactose + ALPHA-D-GLUCOSE | cytosol | 3.2.1.22 | ecas:ECBG_01649 or ega:AL523_15930 or ecas:ECBG_00456 or ega:AL523_16740 or ega:AL523_16255 | -
R06070 | Melitose + H2O ⇌ Sucrose + alpha-D-Galactose | cytosol | 3.2.1.-, 3.2.1.22 | ecas:ECBG_01649 or ega:AL523_15930 or ecas:ECBG_00456 or ega:AL523_16740 or ega:AL523_16255 | -
Sucrose Alpha-Glucohydrolase | H2O + Sucrose ⇌ D-Fructose + ALPHA-D-GLUCOSE | cytosol | 3.2.1.10, 3.2.1.20, 3.2.1.26 | ecas:ECBG_03033 or lmoa:LMOATCC19117_0265 or kpj:N559_3834 or ecas:ECBG_00331 or llj:LG36_0645 | -
Stachyose Fructohydrolase | H2O + Stachyose ⇌ D-Fructose + Manninotriose | cytosol | 3.2.1.26 | ecas:ECBG_03033 or kpj:N559_3834 or ecas:ECBG_00331 or llj:LG36_0645 | -
Raffinose Fructohydrolase | H2O + Melitose ⇌ D-Fructose + Melibiose | cytosol | 3.2.1.26 | ecas:ECBG_03033 or kpj:N559_3834 or ecas:ECBG_00331 or llj:LG36_0645 | -
Lactose galactohydrolase | H2O + beta-Lactose ⇌ beta D-Galactose + ALPHA-D-GLUCOSE | cytosol | 3.2.1.108 | lrs:PX52LOC_03356 or tsc:TSC_c19250 or alus:STSP2_02529 or grc:GI584_08315 or pmw:B2K_29645 or ecas:ECBG_00299 | -
R03634 | Stachyose + H2O ⇌ Melitose + alpha-D-Galactose | cytosol | 3.2.1.22 | ecas:ECBG_01649 or ega:AL523_15930 or ecas:ECBG_00456 or ega:AL523_16740 or ega:AL523_16255 | -
CTP:D-Tagatose 6-phosphate 1-phosphotransferase | D-Tagatose 6-phosphate + CTP ⇌ H+ + CDP + D-Tagatose 1,6-biphosphate | cytosol | 2.7.1.11 | ega:AL523_09915 | -
D-Tagatose 1,6-Bisphosphate D-Glyceraldehyde-3-Phosphate-Lyase (Glycerone-Phosphate-Forming) | D-Tagatose 1,6-biphosphate ⇌ Glycerone-phosphate + Glyceraldehyde3-phosphate | cytosol | 4.1.2.40 | ecas:ECBG_02926 or efau:EFAU085_p1011 or esg:EsVE80_10780 | -
ITP:D-Tagatose 6-phosphate 1-phosphotransferase | ITP + D-Tagatose 6-phosphate ⇌ H+ + IDP + D-Tagatose 1,6-biphosphate | cytosol | 2.7.1.11 | ega:AL523_09915 | -
UTP:D-Tagatose 6-phosphate 1-phosphotransferase | UTP + D-Tagatose 6-phosphate ⇌ UDP + H+ + D-Tagatose 1,6-biphosphate | cytosol | 2.7.1.11 | ega:AL523_09915 | -
ATP:D-tagatose-6-phosphate 1-phosphotransferase | ATP + D-Tagatose 6-phosphate ⇌ ADP + H+ + D-Tagatose 1,6-biphosphate | cytosol | 2.7.1.11, 2.7.1.144, 2.7.1.56 | ega:AL523_09915 | -

Genes: elj:ELUMI_v1c08130, eft:M395_00605, dpm:FNV33_06645, str:Sterm_3458, lft:FG051_07130, eat:EAT1b_1051, stb:SGPB_0909, cac:CA_C2964, roc:HF520_11840, str:Sterm_1616, baq:BACAU_1168, seri:SERIO_v1c00550, ebm:SG0102_04410, csb:CLSA_c41090, leq:BCB68_02665, erm:EYR00_14535, sub:SUB0798, ssch:LH95_06740, sga:GALLO_0188, smu:SMU_1491, sri:SELR_04320, ecas:ECBG_01649, ega:AL523_15930, ecas:ECBG_00456, ega:AL523_16740, ega:AL523_16255, ecas:ECBG_02367, ega:AL523_02775, ecas:ECBG_02365, str:Sterm_0033, ecas:ECBG_03033, kpj:N559_3834, ecas:ECBG_00331, llj:LG36_0645, lmoa:LMOATCC19117_0265, ecas:ECBG_02926, efau:EFAU085_p1011, esg:EsVE80_10780, lrs:PX52LOC_03356, tsc:TSC_c19250, alus:STSP2_02529, grc:GI584_08315, pmw:B2K_29645, ecas:ECBG_00299, ega:AL523_09915, ega:AL523_00455, efa:EF2165, ecas:ECBG_01857, ecas:ECBG_01858, ppe:PEPE_0171, jda:BW727_101403, ecas:ECBG_01856